One subsystem of AGORA2 Helicobacter pylori GAM119Bi, a genome-scale metabolic model of Helicobacter pylori GAM119Bi, version 2.01: 10 reactions and 12 genes.
Reactions are grouped by the subsystem they have in other AGORA2 strains.

- D-Erythrose 4-phosphate + H2O + Phosphoenolpyruvate -> 2-Dehydro-3-deoxy-D-arabino-heptonate 7-phosphate + phosphate in the cytoplasm. 3-deoxy-D-arabino-heptulosonate 7-phosphate synthetase (EC 4.1.2.15), encoded by unknown gene and HMPREF1400_RS03485 and unknown gene.
- 2-Dehydro-3-deoxy-D-arabino-heptonate 7-phosphate -> 3-Dehydroquinate + phosphate in the cytoplasm. 3-dehydroquinate synthase (EC 4.2.3.4), encoded by HMPREF1400_RS06575 or WP_001937054.1.
- 3-Dehydroquinate -> 3-Dehydroshikimate + H2O in the cytoplasm. 3-dehydroquinate dehydratase, irreversible (EC 4.2.1.10), encoded by HMPREF1400_RS05975 or WP_000699286.1.
- 3-Dehydroshikimate + H+ + NADPH <-> NADP+ + Shikimate in the cytoplasm. shikimate dehydrogenase (EC 1.1.1.25), encoded by HMPREF1400_RS07640 or WP_001937217.1.
- ATP + Shikimate -> ADP + H+ + Shikimate 5-phosphate in the cytoplasm. shikimate kinase (EC 2.7.1.71), encoded by 1159028.3.762_1.peg.
- Phosphoenolpyruvate + Shikimate 5-phosphate <-> 5-O-(1-Carboxyvinyl)-3-phosphoshikimate + phosphate in the cytoplasm. 3-phosphoshikimate 1-carboxyvinyltransferase (EC 2.5.1.19), encoded by 1159028.3.1135_6.peg.
- 5-O-(1-Carboxyvinyl)-3-phosphoshikimate -> chorismate + phosphate in the cytoplasm. chorismate synthase (EC 4.2.3.5), encoded by 1159028.3.999_9.peg.
- chorismate -> Prephenate in the cytoplasm. chorismate mutase (EC 5.4.99.5), encoded by 1159028.3.1359_10.peg.
- L-Arogenate + Oxaloacetate <-> L-aspartate + Prephenate in the cytoplasm. L-arogenate:2-oxoglutarate aminotransferase (EC 2.6.1.57), encoded by 1159028.3.1009_21.peg.
- 2-Oxoglutarate + L-phenylalanine <-> L-glutamate + keto-phenylpyruvate in the cytoplasm. Phenylalanine Transaminase (EC 2.6.1.1, 2.6.1.42, 2.6.1.5, 2.6.1.57, 2.6.1.58, 2.6.1.9), encoded by 1159028.3.1009_21.peg.

Genes: 1159028.3.1359_10.peg, 1159028.3.999_9.peg, HMPREF1400_RS03485, HMPREF1400_RS06575, WP_001937054.1, HMPREF1400_RS05975, WP_000699286.1, 1159028.3.1009_21.peg, 1159028.3.1135_6.peg, HMPREF1400_RS07640, WP_001937217.1, 1159028.3.762_1.peg

Subsystem: Phenylalanine metabolism